Pyrimidine synthesis in Campylobacter jejuni subsp jejuni 87330
Subsystem of AGORA2 Campylobacter jejuni subsp jejuni 87330, a genome-scale metabolic model of Campylobacter jejuni subsp jejuni 87330, version 2.01. It holds 9 reactions and 12 genes.

1. Carbamoyl-Phosphate Synthase (Glutamine-Hydrolysing), EC 6.3.5.5
   2 ATP + L-glutamine + H2O + Bicarbonate → 2 ADP + Carbamoyl phosphate + L-glutamate + 2 H+ + phosphate  (cytosol)
   Genes: 889228.3.654_1.peg or 889228.3.934_4.peg

2. aspartate carbamoyltransferase, EC 2.1.3.2
   L-aspartate + Carbamoyl phosphate → N-Carbamoyl-L-aspartate + H+ + phosphate  (cytosol)
   Genes: 889228.3.1542_5.peg

3. Dihydroorotase, EC 3.5.2.3
   (S)-dihydroorotate + H2O ⇌ N-Carbamoyl-L-aspartate + H+  (cytosol)
   Genes: 889228.3.1596_6.peg

4. CTP Synthase (Glutamine), EC 6.3.4.2
   ATP + L-glutamine + H2O + UTP → ADP + CTP + L-glutamate + 2 H+ + phosphate  (cytosol)
   Genes: 889228.3.476_19.peg

5. dihydoorotic acid dehydrogenase (quinone8), EC 1.3.5.2
   (S)-dihydroorotate + Ubiquinone-8 → Orotate + Ubiquinol-8  (cytosol)
   Genes: 889228.3.1467_7.peg

6. Orotidine-5-phosphate pyrophosphate phosphoribosyltransferase, EC 2.4.2.10
   Orotate + 5-Phospho-alpha-D-ribose 1-diphosphate → Orotidine 5-phosphate + Diphosphate  (cytosol)
   Genes: 889228.3.313_13.peg

7. Orotidine-5-Phosphate Decarboxylase, EC 4.1.1.23
   H+ + Orotidine 5-phosphate → CO2 + UMP  (cytosol)
   Genes: 889228.3.553_14.peg

8. dihydroorotic acid (menaquinone-8), EC 1.3.5.2
   (S)-dihydroorotate + Menaquinone 8 → Menaquinol 8 + Orotate  (cytosol)
   Genes: 889228.3.1467_7.peg

9. yUMP synthetase, EC 4.2.1.70
   alpha-D-Ribose 5-phosphate + uracil ⇌ H2O + Pseudouridine 5-phosphate  (cytosol)
   Genes: (CJE33_RS08120 and CJE33_RS00710) or (CJE33_RS07985 and unknown genes and WP_002853086.1)

Genes: 889228.3.1542_5.peg, 889228.3.654_1.peg, 889228.3.934_4.peg, 889228.3.476_19.peg, 889228.3.1467_7.peg, 889228.3.1596_6.peg, 889228.3.553_14.peg, 889228.3.313_13.peg, CJE33_RS08120, CJE33_RS00710, CJE33_RS07985, WP_002853086.1